Cardiolipin Biosynthesis CL(13:0/15:0/i-15:0/i-16:0) (SMP0666804)

Organism: Rattus norvegicus
Category: Metabolite Pathway / Metabolic
Propagated by homology from SMP0226090

Description
Cardiolipin (CL) is an important component of the inner mitochondrial membrane where it constitutes about 20% of the total lipid composition. It is essential for the optimal function of numerous enzymes that are involved in mitochondrial energy metabolism (Wikipedia). Cardiolipin biosynthesis occurs mainly in the mitochondria, but there also exists an alternative synthesis route for CDP-diacylglycerol that takes place in the endoplasmic reticulum. This second route may supplement this pathway. All membrane-localized enzymes are coloured dark green in the image. First, dihydroxyacetone phosphate (or glycerone phosphate) from glycolysis is used by the cytosolic enzyme glycerol-3-phosphate dehydrogenase [NAD(+)] to synthesize sn-glycerol 3-phosphate. Second, the mitochondrial outer membrane enzyme glycerol-3-phosphate acyltransferase esterifies an acyl-group to the sn-1 position of sn-glycerol 3-phosphate to form 1-acyl-sn-glycerol 3-phosphate (lysophosphatidic acid or LPA). Third, the enzyme 1-acyl-sn-glycerol-3-phosphate acyltransferase converts LPA into phosphatidic acid (PA or 1,2-diacyl-sn-glycerol 3-phosphate) by esterifying an acyl-group to the sn-2 position of the glycerol backbone. PA is then transferred to the inner mitochondrial membrane to continue cardiolipin synthesis. Fourth, magnesium-dependent phosphatidate cytidylyltransferase catalyzes the conversion of PA into CDP-diacylglycerol. Fifth, CDP-diacylglycerol--glycerol-3-phosphate 3-phosphatidyltransferase synthesizes phosphatidylglycerophosphate (PGP). Sixth, phosphatidylglycerophosphatase and protein-tyrosine phosphatase dephosphorylates PGP to form phosphatidylglycerol (PG). Last, cardiolipin synthase catalyzes the synthesis of cardiolipin by transferring a phosphatidyl group from a second CDP-diacylglycerol to PG. It requires a divalent metal cation cofactor.

References
PMID 15057822, PMID 22673903, PMID 15489334, PMID 15632090